Pathway: Terpenoid backbone biosynthesis - Winogradskyella sp. J14-2
KEGG pathway wij00900
Organism: Winogradskyella sp. J14-2 (Prokaryotes > Bacteria > Bacteroidota > Winogradskyella)
Derived from the reference map by orthology, which does not show that the pathway is active here.
Class: Metabolism > Metabolism of terpenoids and polyketides

C10-C20 isoprenoid biosynthesis, bacteria (module M00364, complete in this genome)
1. Dimethylallyl diphosphate + Isopentenyl diphosphate => Geranyl diphosphate. Dimethylallyl diphosphate + Isopentenyl diphosphate <=> Diphosphate + Geranyl diphosphate (R01658, EC 2.5.1.1). Catalysed by geranylgeranyl diphosphate synthase, type II: BWZ20_07730.
2. Geranyl diphosphate + Isopentenyl diphosphate => trans,trans-Farnesyl diphosphate. Geranyl diphosphate + Isopentenyl diphosphate <=> Diphosphate + trans,trans-Farnesyl diphosphate (R02003, EC 2.5.1.10). Catalysed by geranylgeranyl diphosphate synthase, type II: BWZ20_07730.
3. trans,trans-Farnesyl diphosphate + Isopentenyl diphosphate => Geranylgeranyl diphosphate. trans,trans-Farnesyl diphosphate + Isopentenyl diphosphate <=> Diphosphate + Geranylgeranyl diphosphate (R02061, EC 2.5.1.29). Catalysed by geranylgeranyl diphosphate synthase, type II: BWZ20_07730.

C5 isoprenoid biosynthesis, mevalonate pathway (module M00095, partly present)
1. Acetyl-CoA <=> Acetoacetyl-CoA. 2 Acetyl-CoA <=> CoA + Acetoacetyl-CoA (R00238, EC 2.3.1.9). Catalysed by acetyl-CoA C-acetyltransferase: BWZ20_02940.
2. Acetoacetyl-CoA + Acetyl-CoA => (S)-3-Hydroxy-3-methylglutaryl-CoA. (S)-3-Hydroxy-3-methylglutaryl-CoA + CoA <=> Acetyl-CoA + H2O + Acetoacetyl-CoA (R01978, EC 2.3.3.10). Catalysed by hydroxymethylglutaryl-CoA synthase: BWZ20_08545.
3. (S)-3-Hydroxy-3-methylglutaryl-CoA => (R)-Mevalonate. Reaction R02082. No gene is listed for this step.
4. (R)-Mevalonate => (R)-5-Phosphomevalonate. ATP + (R)-Mevalonate <=> ADP + (R)-5-Phosphomevalonate (R02245, EC 2.7.1.36). Catalysed by mevalonate kinase: BWZ20_06835.
5. (R)-5-Phosphomevalonate => (R)-5-Diphosphomevalonate. Reaction R03245. No gene is listed for this step.
6. (R)-5-Diphosphomevalonate => Isopentenyl diphosphate. ATP + (R)-5-Diphosphomevalonate <=> ADP + Orthophosphate + Isopentenyl diphosphate + CO2 (R01121, EC 4.1.1.33). Catalysed by diphosphomevalonate decarboxylase: BWZ20_06840.
7. Isopentenyl diphosphate <=> Dimethylallyl diphosphate (R01123, EC 5.3.3.2). Catalysed by isopentenyl-diphosphate Delta-isomerase: BWZ20_04860.

Further reactions
  (S)-3-Hydroxy-3-methylglutaryl-CoA <=> (R)-Mevalonate. (R)-Mevalonate + CoA + 2 NAD+ <=> (S)-3-Hydroxy-3-methylglutaryl-CoA + 2 NADH + 2 H+ (R02081, EC 1.1.1.88). Catalysed by hydroxymethylglutaryl-CoA reductase: BWZ20_06560.
  D-Glyceraldehyde 3-phosphate + Pyruvate <=> 1-Deoxy-D-xylulose 5-phosphate. Pyruvate + D-Glyceraldehyde 3-phosphate <=> 1-Deoxy-D-xylulose 5-phosphate + CO2 (R05636, EC 2.2.1.7). Catalysed by 1-deoxy-D-xylulose-5-phosphate synthase: BWZ20_07785.
  trans,trans-Farnesyl diphosphate => di-trans,poly-cis-Undecaprenyl diphosphate. trans,trans-Farnesyl diphosphate + 8 Isopentenyl diphosphate <=> di-trans,poly-cis-Undecaprenyl diphosphate + 8 Diphosphate (R06447, EC 2.5.1.31). Catalysed by undecaprenyl diphosphate synthase: BWZ20_10875.
  trans,trans-Farnesyl diphosphate => all-trans-Octaprenyl diphosphate. trans,trans-Farnesyl diphosphate + 5 Isopentenyl diphosphate <=> all-trans-Octaprenyl diphosphate + 5 Diphosphate (R09248, EC 2.5.1.90). Catalysed by octaprenyl-diphosphate synthase: BWZ20_11365.
  S-Farnesyl protein => Protein C-terminal S-farnesyl-L-cysteine. S-Farnesyl protein + H2O <=> Protein C-terminal S-farnesyl-L-cysteine + Peptide (R09845, EC 3.4.24.84). Catalysed by STE24 endopeptidase: BWZ20_13235.

Modules complete in this genome
  C10-C20 isoprenoid biosynthesis, bacteria (M00364)
